SRR9206254.asm1 (Gibbons-Lab/2021_microbiome_course_data): Nucleotides
Organism: an organism or community that the file does not name
8 reactions and 10 genes.
The model file names no subsystems; reactions are grouped by the subsystem or pathway that their identifiers have in BiGG, VMH, KEGG or MetaCyc, so a group may be only a fragment of its pathway.

1. Adenylate kinase (d form)
   DAMP + DATP <-> 2 DADP  (cytosol)
   Genes: k141_779_13 or k141_919_31

2. ADPglucose diphosphatase, EC 3.6.1.13, 3.6.1.21, 3.6.1.9
   ADPglucose + H2O -> AMP + D-Glucose 1-phosphate + 2 H+  (cytosol)
   Genes: k141_216_5

3. 3'-Phospho-5'-adenylyl sulfate 3'-phosphohydrolase, EC 3.1.3.7
   H2O + 3'-Phosphoadenylyl sulfate -> Adenosine 5'-phosphosulfate + Phosphate  (cytosol)
   Genes: k141_490_68

4. Adenylate kinase
   CMP + CTP <-> 2 CDP  (cytosol)
   Genes: k141_919_31

5. Adenylate kinase
   CTP + DCMP <-> CDP + DCDP  (cytosol)
   Genes: k141_919_31

6. Nucleoside-diphosphatase (dUDP), EC 3.6.1.23
   DUDP + H2O -> DUMP + H+ + Phosphate  (cytosol)
   Genes: k141_656_15

7. Nucleoside-diphosphate kinase (ATP dIDP), EC 2.7.4.6
   ATP + DIDP; 2'-deoxyinosine-5'-diphosphate(3-) <-> ADP + DITP(4-)  (cytosol)
   Genes: k141_222_2 or k141_421_72 or k141_779_13

8. Sulfate adenylyltransferase, EC 2.7.7.4
   ATP + H+ + Sulfate -> Adenosine 5'-phosphosulfate + Diphosphate  (cytosol)
   Genes: k141_490_70 or (k141_490_71 and k141_490_72)